# Cardiolipin Biosynthesis CL(22:6(4Z,7Z,10Z,13Z,16Z,19Z)/20:4(5Z,8Z,11Z,14Z)/18:1(9Z)/20:2(11Z,14Z)) (SMP0251260)

Organism: Homo sapiens
Category: Metabolite Pathway / Metabolic

## Description
Cardiolipin (CL) is an important component of the inner mitochondrial membrane where it constitutes about 20% of the total lipid composition. It is essential for the optimal function of numerous enzymes that are involved in mitochondrial energy metabolism (Wikipedia). Cardiolipin biosynthesis occurs mainly in the mitochondria, but there also exists an alternative synthesis route for CDP-diacylglycerol that takes place in the endoplasmic reticulum. This second route may supplement this pathway. All membrane-localized enzymes are coloured dark green in the image. First, dihydroxyacetone phosphate (or glycerone phosphate) from glycolysis is used by the cytosolic enzyme glycerol-3-phosphate dehydrogenase [NAD(+)] to synthesize sn-glycerol 3-phosphate. Second, the mitochondrial outer membrane enzyme glycerol-3-phosphate acyltransferase esterifies an acyl-group to the sn-1 position of sn-glycerol 3-phosphate to form 1-acyl-sn-glycerol 3-phosphate (lysophosphatidic acid or LPA). Third, the enzyme 1-acyl-sn-glycerol-3-phosphate acyltransferase converts LPA into phosphatidic acid (PA or 1,2-diacyl-sn-glycerol 3-phosphate) by esterifying an acyl-group to the sn-2 position of the glycerol backbone. PA is then transferred to the inner mitochondrial membrane to continue cardiolipin synthesis. Fourth, magnesium-dependent phosphatidate cytidylyltransferase catalyzes the conversion of PA into CDP-diacylglycerol. Fifth, CDP-diacylglycerol--glycerol-3-phosphate 3-phosphatidyltransferase synthesizes phosphatidylglycerophosphate (PGP). Sixth, phosphatidylglycerophosphatase and protein-tyrosine phosphatase dephosphorylates PGP to form phosphatidylglycerol (PG). Last, cardiolipin synthase catalyzes the synthesis of cardiolipin by transferring a phosphatidyl group from a second CDP-diacylglycerol to PG. It requires a divalent metal cation cofactor.

## Reactions among these elements
1. Dihydroxyacetone phosphate + NADH => Glycerol 3-phosphate + NAD; enzyme: Glycerol-3-phosphate dehydrogenase [NAD(+)], cytoplasmic (GPD1)
2. Docosahexaenoyl-CoA + Glycerol 3-phosphate => Coenzyme A + LysoPA(22:6(4Z,7Z,10Z,13Z,16Z,19Z)/0:0); enzyme: Glycerol-3-phosphate acyltransferase (GPAM)
3. LysoPA(22:6(4Z,7Z,10Z,13Z,16Z,19Z)/0:0) + Arachidonyl-CoA => PA(22:6(4Z,7Z,10Z,13Z,16Z,19Z)/20:4(5Z,8Z,11Z,14Z)) + Coenzyme A; enzyme: 1-Acyl-sn-glycerol-3-phosphate acyltransferase epsilon (AGPAT5)
4. Cytidine triphosphate + PA(22:6(4Z,7Z,10Z,13Z,16Z,19Z)/20:4(5Z,8Z,11Z,14Z)) => Pyrophosphate + CDP-DG(22:6(4Z,7Z,10Z,13Z,16Z,19Z)/20:4(5Z,8Z,11Z,14Z)); enzyme: Phosphatidate cytidylyltransferase 2 (CDS2)
5. CDP-DG(22:6(4Z,7Z,10Z,13Z,16Z,19Z)/20:4(5Z,8Z,11Z,14Z)) + Glycerol 3-phosphate => PGP(22:6(4Z,7Z,10Z,13Z,16Z,19Z)/20:4(5Z,8Z,11Z,14Z)) + Cytidine monophosphate; enzyme: CDP-diacylglycerol--glycerol-3-phosphate 3-phosphatidyltransferase, mitochondrial (PGS1)

## Proteins
Glycerol-3-phosphate dehydrogenase [NAD(+)], cytoplasmic (GPD1, P21695); 1-Acyl-sn-glycerol-3-phosphate acyltransferase epsilon (AGPAT5, Q9NUQ2); Phosphatidate cytidylyltransferase 2 (CDS2, O95674); CDP-diacylglycerol--glycerol-3-phosphate 3-phosphatidyltransferase, mitochondrial (PGS1, Q32NB8); Phosphatidylglycerophosphatase and protein-tyrosine phosphatase 1 (PTPMT1, Q8WUK0); Cardiolipin synthase (CRLS1, Q9UJA2); Glycerol-3-phosphate acyltransferase

## Genes in the diagram
GPAM

## Metabolites
Arachidonyl-CoA; CDP-DG(22:6(4Z,7Z,10Z,13Z,16Z,19Z)/20:4(5Z,8Z,11Z,14Z)); Coenzyme A; Cytidine monophosphate; Cytidine triphosphate; Dihydroxyacetone phosphate; Docosahexaenoyl-CoA; Glycerol 3-phosphate; Hydrogen Ion; LysoPA(22:6(4Z,7Z,10Z,13Z,16Z,19Z)/0:0); NAD; NADH; PA(22:6(4Z,7Z,10Z,13Z,16Z,19Z)/20:4(5Z,8Z,11Z,14Z)); PG(16:0/16:0); PGP(22:6(4Z,7Z,10Z,13Z,16Z,19Z)/20:4(5Z,8Z,11Z,14Z)); Phosphate; Pyrophosphate; Water

## References
PMID 16678169, PMID 21173190, PMID 22409430, PMID 16460752, PMID 24549054, PMID 7772607, PMID 14702039, PMID 17974005